superpathway of unsaturated fatty acids biosynthesis (E. coli) in an organism or community that the file does not name
Subsystem of 0_base (AuReMe/MeneVal), a genome-scale metabolic model of an organism or community that the file does not name. It holds 4 reactions and 6 genes.
The model file names no subsystems; reactions are grouped by the subsystem or pathway that their identifiers have in BiGG, VMH, KEGG or MetaCyc, so a group may be only a fragment of its pathway.

- a (2E)-dec-2-enoyl-[acp] <-> a (3Z)-dec-3-enoyl-[acp] in the cytosol. FabM, encoded by c1090.
- a (3Z)-dec-3-enoyl-[acp] + a malonyl-[acp] + H+ -> a soluble [acyl-carrier protein] + a (5Z)-3-oxododec-5-enoyl-[acp] + CO2 in the cytosol. RXN0-2141, encoded by (c1365) or (c1360) or (c2869).
- a (3R,5Z)-3-hydroxydodec-5-enoyl-[acp] -> a (2E,5Z)-dodeca-3,5-dienoyl-[acp] + H2O in the cytosol. RXN0-2144, encoded by (c1090) or (c0217).
- a (2E,5Z)-dodeca-3,5-dienoyl-[acp] + NADH + H+ -> a (5Z)-dodec-5-enoyl-[acp] + NAD+ in the cytosol. RXN0-2145, encoded by c1759.

Genes: c1090, c1365, c1360, c2869, c0217, c1759